Cardiolipin Biosynthesis CL(22:5(4Z,7Z,10Z,13Z,16Z)/20:2(11Z,14Z)/16:0/18:1(9Z)) (SMP0713531)

Organism: Rattus norvegicus
Category: Metabolite Pathway / Metabolic
Propagated by homology from SMP0247371

Description:
Cardiolipin (CL) is an important component of the inner mitochondrial membrane where it constitutes about 20% of the total lipid composition. It is essential for the optimal function of numerous enzymes that are involved in mitochondrial energy metabolism (Wikipedia). Cardiolipin biosynthesis occurs mainly in the mitochondria, but there also exists an alternative synthesis route for CDP-diacylglycerol that takes place in the endoplasmic reticulum. This second route may supplement this pathway. All membrane-localized enzymes are coloured dark green in the image. First, dihydroxyacetone phosphate (or glycerone phosphate) from glycolysis is used by the cytosolic enzyme glycerol-3-phosphate dehydrogenase [NAD(+)] to synthesize sn-glycerol 3-phosphate. Second, the mitochondrial outer membrane enzyme glycerol-3-phosphate acyltransferase esterifies an acyl-group to the sn-1 position of sn-glycerol 3-phosphate to form 1-acyl-sn-glycerol 3-phosphate (lysophosphatidic acid or LPA). Third, the enzyme 1-acyl-sn-glycerol-3-phosphate acyltransferase converts LPA into phosphatidic acid (PA or 1,2-diacyl-sn-glycerol 3-phosphate) by esterifying an acyl-group to the sn-2 position of the glycerol backbone. PA is then transferred to the inner mitochondrial membrane to continue cardiolipin synthesis. Fourth, magnesium-dependent phosphatidate cytidylyltransferase catalyzes the conversion of PA into CDP-diacylglycerol. Fifth, CDP-diacylglycerol--glycerol-3-phosphate 3-phosphatidyltransferase synthesizes phosphatidylglycerophosphate (PGP). Sixth, phosphatidylglycerophosphatase and protein-tyrosine phosphatase dephosphorylates PGP to form phosphatidylglycerol (PG). Last, cardiolipin synthase catalyzes the synthesis of cardiolipin by transferring a phosphatidyl group from a second CDP-diacylglycerol to PG. It requires a divalent metal cation cofactor.

References:
PMID 15057822, PMID 22673903, PMID 15489334, PMID 15632090